Path2Models BMID000000142622: Novobiocin biosynthesis
Organism: Mycobacterium tuberculosis RGTB423
2 reactions and 4 genes.
The model assigns no subsystems; reactions are grouped by the KEGG pathway of their KEGG reaction, so a group may be only a fragment of its pathway. Arrows are two-way because the pipeline did not curate directions.

1. L-tyrosine:2-oxoglutarate aminotransferase (MNXR32524_i), EC 2.6.1.1, 2.6.1.5, 2.6.1.57, 2.6.1.9
   2-oxoglutarate + L-tyrosine zwitterion <-> 3-(4-hydroxyphenyl)pyruvate + L-glutamate  (intracellular)
   Genes: MRGA423_09980 or MRGA423_13885 or MRGA423_23770

2. Prephenate:NAD+ oxidoreductase(decarboxylating) (MNXR4402_i), EC 1.3.1.12, 1.3.1.43, 1.3.1.52
   prephenate + NAD(+) <-> NADH(2-) + CO(2) + 3-(4-hydroxyphenyl)pyruvate  (intracellular)
   Genes: MRGA423_23660